1496.2747.PATRIC.KEGGprot.bhi (csbl/cdifficile_diet_interactions): Exchange and demand reactions
Organism: an organism or community that the file does not name
47 reactions.

Boundary reactions, extracellular, both ways: L-Lysine; K+; Co2+; Nitrate; L-Leucine; L-Histidine; Ca2+; L-Methionine; Nicotinamide; Trithionate; Na+; Riboflavin; PAN; L-Tyrosine; Nitrite; BIOT; Cl-; L-Arginine; Sucrose; Fe2+; L-Glutamate; L-Tryptophan; L-Phenylalanine; L-Isoleucine; L-Proline; Pyridoxol; Mn2+; Mg; Cytosine; L-Valine; Phosphate; Folate; HYXN; D-mannose-6-phosphate; H+; H2O; Ubiquinol-8; L-Alanine; L-Asparagine; L-Aspartate; L-Cysteine; L-Glutamine; Glycine; L-Serine; L-Threonine; D-Glucose.
Boundary reactions, cytosol, leaves the system: Biomass.